Cardiolipin Biosynthesis CL(8:0/8:0/17:0/i-24:0) (SMP0345995)

Organism: Mus musculus
Category: Metabolite Pathway / Metabolic

Summary:
Cardiolipin (CL) is an important component of the inner mitochondrial membrane where it constitutes about 20% of the total lipid composition. It is essential for the optimal function of numerous enzymes that are involved in mitochondrial energy metabolism (Wikipedia). Cardiolipin biosynthesis occurs mainly in the mitochondria, but there also exists an alternative synthesis route for CDP-diacylglycerol that takes place in the endoplasmic reticulum. This second route may supplement this pathway. All membrane-localized enzymes are coloured dark green in the image. First, dihydroxyacetone phosphate (or glycerone phosphate) from glycolysis is used by the cytosolic enzyme glycerol-3-phosphate dehydrogenase [NAD(+)] to synthesize sn-glycerol 3-phosphate. Second, the mitochondrial outer membrane enzyme glycerol-3-phosphate acyltransferase esterifies an acyl-group to the sn-1 position of sn-glycerol 3-phosphate to form 1-acyl-sn-glycerol 3-phosphate (lysophosphatidic acid or LPA). Third, the enzyme 1-acyl-sn-glycerol-3-phosphate acyltransferase converts LPA into phosphatidic acid (PA or 1,2-diacyl-sn-glycerol 3-phosphate) by esterifying an acyl-group to the sn-2 position of the glycerol backbone. PA is then transferred to the inner mitochondrial membrane to continue cardiolipin synthesis. Fourth, magnesium-dependent phosphatidate cytidylyltransferase catalyzes the conversion of PA into CDP-diacylglycerol. Fifth, CDP-diacylglycerol--glycerol-3-phosphate 3-phosphatidyltransferase synthesizes phosphatidylglycerophosphate (PGP). Sixth, phosphatidylglycerophosphatase and protein-tyrosine phosphatase dephosphorylates PGP to form phosphatidylglycerol (PG). Last, cardiolipin synthase catalyzes the synthesis of cardiolipin by transferring a phosphatidyl group from a second CDP-diacylglycerol to PG. It requires a divalent metal cation cofactor.

References:
PMID 3027100, PMID 3755721, PMID 3015943, PMID 1721057, PMID 16682971, PMID 16141072